Path2Models BMID000000140389: Alanine, aspartate and glutamate metabolism
Organism: Brucella suis VBI22
27 reactions and 53 genes.
The model assigns no subsystems; reactions are grouped by the KEGG pathway of their KEGG reaction, so a group may be only a fragment of its pathway. Arrows are two-way because the pipeline did not curate directions.

1. 5-phosphoribosylamine:diphosphate phospho-alpha-D-ribosyltransferase (glutamate-amidating) (MNXR55597_i), EC 2.4.2.14
   H2O + L-glutamine zwitterion + 5-phosphoribosyl diphosphate <-> diphosphate(3-) + 5-phosphonato-D-ribosylaminium(1-) + L-glutamate  (intracellular)
   Genes: BSVBI22_A0447 or MetaCyc_GJTI_452_MONOMER

2. hydrogen-carbonate:L-glutamine amido-ligase (ADP-forming, carbamate-phosphorylating) (MNXR33037_i), EC 6.3.5.5
   H2O + 2 ATP + L-glutamine zwitterion + bicarbonate <-> 2 H(+) + carbamoyl phosphate(2-) + 2 ADP + L-glutamate + phosphate  (intracellular)
   Genes: BSVBI22_A1477 or BSVBI22_A1482 or MetaCyc_GJTI_1504_MONOMER or MetaCyc_GJTI_1509_MONOMER

3. carbamoyl-phosphate:L-aspartate carbamoyltransferase (MNXR856_i), EC 2.1.3.2
   H(+) + N-carbamoyl-L-aspartate(2-) + phosphate <-> carbamoyl phosphate(2-) + L-aspartate(1-)  (intracellular)
   Genes: BSVBI22_B0593 or MetaCyc_GJTI_2825_MONOMER

4. IMP:L-aspartate ligase (GDP-forming) (MNXR54990_i), EC 6.3.4.4
   H(+) + IMP(2-) + L-aspartate(1-) + GTP <-> 2 H(+) + GDP(2-) + N(6)-(1,2-dicarboxylatoethyl)-AMP(4-) + phosphate  (intracellular)
   Genes: BSVBI22_A1679 or MetaCyc_GJTI_1716_MONOMER

5. N6-(1,2-dicarboxyethyl)AMP AMP-lyase (fumarate-forming) (MNXR514_i), EC 4.3.2.2
   AMP + fumarate(2-) <-> N(6)-(1,2-dicarboxylatoethyl)-AMP(4-)  (intracellular)
   Genes: BSVBI22_A0845 or MetaCyc_GJTI_857_MONOMER

6. L-Asparagine amidohydrolase (MNXR842_i), EC 3.5.1.1, 3.5.1.38, 3.5.5.4
   NH4(+) + L-aspartate(1-) <-> L-asparagine zwitterion + H2O  (intracellular)
   Genes: BSVBI22_A1956 or BSVBI22_A1958 or MetaCyc_GJTI_2001_MONOMER or MetaCyc_GJTI_2003_MONOMER

7. L-aspartate:ammonia ligase (AMP-forming) (MNXR844_i), EC 6.3.1.1, 6.3.5.4
   H(+) + diphosphate(3-) + AMP + L-asparagine zwitterion <-> NH4(+) + ATP + L-aspartate(1-)  (intracellular)
   Genes: BSVBI22_A1956 or BSVBI22_A1958

8. L-Aspartate:2-oxoglutarate aminotransferase (MNXR32641_i), EC 2.6.1.1
   oxaloacetate + L-glutamate <-> 2-oxoglutarate + L-aspartate(1-)  (intracellular)
   Genes: BSVBI22_A1489 or MetaCyc_GJTI_1516_MONOMER

9. L-Glutamate:NADP+ oxidoreductase (transaminating) (MNXR31609_i), EC 1.4.1.13
   H(+) + 2-oxoglutarate + L-glutamine zwitterion + NADPH <-> NADP(+) + 2 L-glutamate  (intracellular)
   Genes: BSVBI22_A0284 or BSVBI22_B0054 or BSVBI22_B0055 or BSVBI22_A0227 or BSVBI22_A1489 or BSVBI22_A1815 or MetaCyc_GJTI_2283_MONOMER or MetaCyc_GJTI_2284_MONOMER

10. L-glutamate:NAD+ oxidoreductase (transaminating) (MNXR31608_i), EC 1.4.1.14
   H(+) + NADH(2-) + 2-oxoglutarate + L-glutamine zwitterion <-> NAD(+) + 2 L-glutamate  (intracellular)
   Genes: BSVBI22_A0284 or BSVBI22_B0054 or BSVBI22_B0055 or BSVBI22_A0227 or BSVBI22_A1489 or BSVBI22_A1815 or MetaCyc_GJTI_2283_MONOMER or MetaCyc_GJTI_2284_MONOMER

11. L-glutamate:NAD+ oxidoreductase (deaminating) (MNXR32818_i), EC 1.4.1.2, 1.4.1.3, 1.4.1.4
   H2O + NAD(+) + L-glutamate <-> H(+) + NADH(2-) + NH4(+) + 2-oxoglutarate  (intracellular)
   Genes: BSVBI22_A1815 or BSVBI22_A0227 or BSVBI22_A0284 or BSVBI22_A1489 or BSVBI22_B0054 or BSVBI22_B0055 or MetaCyc_GJTI_229_MONOMER

12. L-Glutamate:NADP+ oxidoreductase (deaminating) (MNXR33333_i), EC 1.4.1.13, 1.4.1.2, 1.4.1.3, 1.4.1.4
   H2O + NADP(+) + L-glutamate <-> H(+) + NH4(+) + 2-oxoglutarate + NADPH  (intracellular)
   Genes: BSVBI22_A0227 or BSVBI22_A0284 or BSVBI22_A1489 or BSVBI22_A1815 or BSVBI22_B0054 or BSVBI22_B0055 or MetaCyc_GJTI_2283_MONOMER or MetaCyc_GJTI_2284_MONOMER or MetaCyc_GJTI_229_MONOMER

13. 4-aminobutanoate:2-oxoglutarate aminotransferase (MNXR30569_i), EC 2.6.1.19
   4-oxobutanoate + L-glutamate <-> 4-aminobutanoate + 2-oxoglutarate  (intracellular)
   Genes: BSVBI22_A0191 or MetaCyc_GJTI_307_MONOMER

14. 4-aminobutyrate transaminase (pyruvate dependent) (MNXR22781_i), EC 2.6.1.-, 2.6.1.96
   4-oxobutanoate + L-alanine zwitterion <-> 4-aminobutanoate + pyruvate  (intracellular)
   Genes: BSVBI22_A0191

15. L-Alanine:2-oxoglutarate aminotransferase (MNXR32635_i), EC 2.6.1.2
   pyruvate + L-glutamate <-> 2-oxoglutarate + L-alanine zwitterion  (intracellular)
   Genes: BSVBI22_A1489

16. L-Aspartate ammonia-lyase (MNXR869_i), EC 3.5.1.38, 4.3.1.1
   NH4(+) + fumarate(2-) <-> L-aspartate(1-)  (intracellular)
   Genes: BSVBI22_A1954 or MetaCyc_GJTI_1999_MONOMER

17. L-Citrulline:L-aspartate ligase (AMP-forming) (MNXR783_i), EC 6.3.4.5
   H(+) + diphosphate(3-) + AMP + (N(omega)-L-arginino)succinate(1-) <-> L-citrulline zwitterion + ATP + L-aspartate(1-)  (intracellular)
   Genes: BSVBI22_A0074 or MetaCyc_GJTI_75_MONOMER

18. L-aspartate:L-glutamine amido-ligase (AMP-forming) (MNXR33036_i), EC 6.3.5.4
   H2O + ATP + L-glutamine zwitterion + L-aspartate(1-) <-> H(+) + diphosphate(3-) + AMP + L-asparagine zwitterion + L-glutamate  (intracellular)
   Genes: BSVBI22_A1956 or BSVBI22_A1958 or BSVBI22_A0284 or BSVBI22_B0054 or BSVBI22_B0055

19. L-Glutamate:ammonia ligase (ADP-forming) (MNXR32767_i), EC 6.3.1.2
   H(+) + L-glutamine zwitterion + ADP + phosphate <-> NH4(+) + ATP + L-glutamate  (intracellular)
   Genes: BSVBI22_A1000 or BSVBI22_B0724 or BSVBI22_B0760 or BSVBI22_B0336 or MetaCyc_GJTI_2958_MONOMER or MetaCyc_GJTI_2994_MONOMER or MetaCyc_GJTI_1017_MONOMER

20. L-Glutamine amidohydrolase (MNXR32746_i), EC 1.4.1.13, 1.4.7.1, 3.5.1.2, 3.5.1.38, 4.3.3.6, 6.3.5.4, 6.3.5.5
   H2O + L-glutamine zwitterion <-> NH4(+) + L-glutamate  (intracellular)
   Genes: BSVBI22_B0336 or BSVBI22_A1000 or BSVBI22_B0724 or BSVBI22_B0760 or MetaCyc_GJTI_2283_MONOMER or MetaCyc_GJTI_2284_MONOMER or MetaCyc_GJTI_2566_MONOMER or MetaCyc_GJTI_1504_MONOMER or MetaCyc_GJTI_1509_MONOMER

21. (S)-1-pyrroline-5-carboxylate:NAD+ oxidoreductase (MNXR32068_i), EC 1.5.1.-, 1.5.1.12
   2 H2O + (S)-1-pyrroline-5-carboxylate + NAD(+) <-> H(+) + NADH(2-) + L-glutamate  (intracellular)
   Genes: BSVBI22_B0714

22. (S)-1-pyrroline-5-carboxylate:NADP+ oxidoreductase (MNXR32829_i), EC 1.5.1.12
   2 H2O + (S)-1-pyrroline-5-carboxylate + NADP(+) <-> H(+) + NADPH + L-glutamate  (intracellular)
   Genes: BSVBI22_B0714 or MetaCyc_GJTI_2948_MONOMER

23. L-glutamine:D-fructose-6-phosphate isomerase (deaminating) (MNXR37162_i), EC 2.6.1.16
   L-glutamine zwitterion + beta-D-fructofuranose 6-phosphate(2-) <-> 2-ammonio-2-deoxy-D-glucopyranose 6-phosphate(1-) + L-glutamate  (intracellular)
   Genes: BSVBI22_B0576 or BSVBI22_B0903 or MetaCyc_GJTI_2807_MONOMER or MetaCyc_GJTI_3139_MONOMER

24. Succinate-semialdehyde:NAD+ oxidoreductase (MNXR4909_i), EC 1.2.1.16, 1.2.1.24
   2 H(+) + NADH(2-) + succinate(2-) <-> 4-oxobutanoate + H2O + NAD(+)  (intracellular)
   Genes: BSVBI22_A1636 or BSVBI22_B0395 or BSVBI22_B1067 or MetaCyc_GJTI_3306_MONOMER

25. Succinate-semialdehyde:NADP+ oxidoreductase (MNXR4910_i), EC 1.2.1.16, 1.2.1.79
   2 H(+) + succinate(2-) + NADPH <-> 4-oxobutanoate + H2O + NADP(+)  (intracellular)
   Genes: BSVBI22_A1636 or BSVBI22_B0395 or BSVBI22_B1067 or MetaCyc_GJTI_1672_MONOMER

26. Carbon-dioxide:ammonia ligase (ADP-forming,carbamate-phosphorylating) (MNXR6370_i), EC 6.3.4.16
   3 H(+) + carbamoyl phosphate(2-) + 2 ADP + phosphate <-> CO(2) + NH4(+) + H2O + 2 ATP  (intracellular)
   Genes: MetaCyc_GJTI_1504_MONOMER or MetaCyc_GJTI_1509_MONOMER

27. 2-(Nomega-L-arginino)succinate arginine-lyase (fumarate-forming) (MNXR782_i), EC 4.3.2.1
   L-argininium(1+) + fumarate(2-) <-> (N(omega)-L-arginino)succinate(1-)  (intracellular)
   Genes: BSVBI22_A1977 or MetaCyc_GJTI_2022_MONOMER